Pathway: Carbon fixation pathways in prokaryotes - Yersinia enterocolitica subsp. enterocolitica 8081 (serotype 0:8)
KEGG pathway yen00720
Organism: Yersinia enterocolitica subsp. enterocolitica 8081 (serotype 0:8) (Prokaryotes > Bacteria > Enterobacteria > Yersinia)
Derived from the reference map by orthology, which does not show that the pathway is active here.
Class: Metabolism > Energy metabolism

Phosphate acetyltransferase-acetate kinase pathway, acetyl-CoA => acetate (module M00579, complete in this genome)
Step 1: Acetyl-CoA <=> Acetyl phosphate. Acetyl-CoA + Orthophosphate <=> CoA + Acetyl phosphate (R00230, EC 2.3.1.8). Catalysed by phosphate acetyltransferase: pta (YE1333).
Step 2: Acetyl phosphate <=> Acetate. ATP + Acetate <=> ADP + Acetyl phosphate (R00315, EC 2.7.2.1). Catalysed by acetate kinase: ackA (YE1334).

Reductive citrate cycle (Arnon-Buchanan cycle) (module M00173, partly present)
Step 1: Acetyl-CoA => Pyruvate. 2 Reduced ferredoxin + Acetyl-CoA + CO2 + 2 H+ <=> 2 Oxidized ferredoxin + Pyruvate + CoA (R01196, EC 1.2.7.1). Catalysed by pyruvate-ferredoxin/flavodoxin oxidoreductase: nifJ (YE2102). Alternatively: Pyruvate + CoA + Oxidized flavodoxin <=> Acetyl-CoA + CO2 + Reduced flavodoxin (R10866, EC 1.2.8.1). Catalysed by pyruvate-ferredoxin/flavodoxin oxidoreductase: nifJ.
Step 2: Pyruvate => Phosphoenolpyruvate. ATP + Pyruvate + H2O <=> AMP + Phosphoenolpyruvate + Orthophosphate (R00199, EC 2.7.9.2). Catalysed by pyruvate, water dikinase: ppsA (YE2176).
Step 3: Phosphoenolpyruvate => Oxaloacetate. Orthophosphate + Oxaloacetate <=> H2O + Phosphoenolpyruvate + CO2 (R00345, EC 4.1.1.31). Catalysed by phosphoenolpyruvate carboxylase: ppc (YE0116).
Step 4: Oxaloacetate => (S)-Malate. (S)-Malate + NAD+ <=> Oxaloacetate + NADH + H+ (R00342, EC 1.1.1.37). Catalysed by malate dehydrogenase: mdh (YE0414).
Step 5: (S)-Malate <=> Fumarate. (S)-Malate <=> Fumarate + H2O (R01082, EC 4.2.1.2). Catalysed by fumarate hydratase, class I: fumA (YE0816), fumB (YE4036); fumarate hydratase, class II: fumC (YE2016).
Step 6: Fumarate <=> Succinate. Quinone + Succinate <=> Hydroquinone + Fumarate (R02164, EC 1.3.5.1). Catalysed by succinate dehydrogenase flavoprotein subunit: sdhA (YE2946); succinate dehydrogenase iron-sulfur subunit: sdhB (YE2945); succinate dehydrogenase cytochrome b subunit: sdhC (YE2948); succinate dehydrogenase membrane anchor subunit: sdhD (YE2947); succinate dehydrogenase flavoprotein subunit: frdA (YE0364); succinate dehydrogenase iron-sulfur subunit: frdB (YE0363); succinate dehydrogenase subunit C: frdC (YE0362); succinate dehydrogenase subunit D: frdD (YE0361).
Step 7: Succinate => Succinyl-CoA. ATP + Succinate + CoA <=> ADP + Orthophosphate + Succinyl-CoA (R00405, EC 6.2.1.5). Catalysed by succinyl-CoA synthetase alpha subunit: sucD (YE2941); succinyl-CoA synthetase beta subunit: sucC (YE2942).
Step 8: Succinyl-CoA => 2-Oxoglutarate. Reaction R01197. No gene is listed for this step.
Step 9: 2-Oxoglutarate => Isocitrate. Isocitrate + NADP+ <=> 2-Oxoglutarate + CO2 + NADPH + H+ (R00267, EC 1.1.1.42). Catalysed by isocitrate dehydrogenase: icdA (YE1725).
Step 10: Isocitrate => cis-Aconitate. Isocitrate <=> cis-Aconitate + H2O (R01900, EC 4.2.1.3). Catalysed by aconitate hydratase 2 / 2-methylisocitrate dehydratase: acnB (YE0705); aconitate hydratase A / 2-methylisocitrate dehydratase: acnA (YE1964).
Step 11: cis-Aconitate => Citrate. Citrate <=> cis-Aconitate + H2O (R01325, EC 4.2.1.3). Catalysed by aconitate hydratase 2 / 2-methylisocitrate dehydratase: acnB; aconitate hydratase A / 2-methylisocitrate dehydratase: acnA.
Step 12: Citrate => (3S)-Citryl-CoA. Reaction R01322. No gene is listed for this step.
Step 13: (3S)-Citryl-CoA => Oxaloacetate + Acetyl-CoA. Reaction R00354. No gene is listed for this step.

Further reactions
- Acetyl-CoA => Malonyl-CoA. ATP + Acetyl-CoA + HCO3- <=> ADP + Orthophosphate + Malonyl-CoA (R00742, EC 6.4.1.2). Catalysed by acetyl-CoA carboxylase, biotin carboxylase subunit: accC (YE3812); acetyl-CoA carboxylase carboxyl transferase subunit alpha: accA (YE3268); acetyl-CoA carboxylase carboxyl transferase subunit beta: accD (YE1311); acetyl-CoA carboxylase biotin carboxyl carrier protein: accB (YE3811).
- (R)-Methylmalonyl-CoA <=> Succinyl-CoA (R00833, EC 5.4.99.2). Catalysed by methylmalonyl-CoA mutase: YE1895.
- CO2 => Formate. CO2 + Hydrogen <=> Formate (R12754, EC 1.17.98.5). Catalysed by formate dehydrogenase (hydrogenase) / hydrogen-dependent carbon dioxide reductase: fdhF (YE2810).
- Formate + Tetrahydrofolate => 10-Formyltetrahydrofolate. Tetrahydrofolate + Formate + ATP <=> ADP + Orthophosphate + 10-Formyltetrahydrofolate (R00943, EC 6.3.4.3). Catalysed by formate--tetrahydrofolate ligase: YE1997.
- 10-Formyltetrahydrofolate => 5,10-Methenyltetrahydrofolate. 5,10-Methenyltetrahydrofolate + H2O <=> 10-Formyltetrahydrofolate + H+ (R01655, EC 3.5.4.9). Catalysed by methylenetetrahydrofolate dehydrogenase (NADP+) / methenyltetrahydrofolate cyclohydrolase: folD (YE3045).
- 5,10-Methenyltetrahydrofolate => 5,10-Methylenetetrahydrofolate. 5,10-Methylenetetrahydrofolate + NADP+ <=> 5,10-Methenyltetrahydrofolate + NADPH (R01220, EC 1.5.1.5). Catalysed by methylenetetrahydrofolate dehydrogenase (NADP+) / methenyltetrahydrofolate cyclohydrolase: folD.
- 5,10-Methylenetetrahydrofolate => 5-Methyltetrahydrofolate. 5-Methyltetrahydrofolate + NAD+ <=> 5,10-Methylenetetrahydrofolate + NADH + H+ (R07168, EC 1.5.1.54). Catalysed by methylenetetrahydrofolate reductase (NADH): metF (YE0114).
- Acetate => Acetyl-CoA. ATP + Acetate + CoA <=> AMP + Diphosphate + Acetyl-CoA (R00235, EC 6.2.1.1). Catalysed by acetyl-CoA synthetase: acs (YE0309).

Modules complete in this genome
- Phosphate acetyltransferase-acetate kinase pathway, acetyl-CoA => acetate (M00579)
